One subsystem of AGORA2 Streptococcus cristatus LRIIBV4, a genome-scale metabolic model of Streptococcus cristatus LRIIBV4, version 2.01: 4 reactions and 3 genes.

1. glutamate racemase, EC 5.1.1.3
   D-Glutamate <-> L-glutamate  (cytosol)
   Genes: ADF95_RS06365

2. Glutamine Synthetase, EC 6.3.1.2
   ATP + L-glutamate + Ammonium -> ADP + L-glutamine + proton + hydrogenphosphate  (cytosol)
   Genes: ADF95_RS05970

3. glutamate dehydrogenase (NADP), EC 1.4.1.4
   L-glutamate + Water + Nicotinamide adenine dinucleotide phosphate <-> 2-Oxoglutarate + proton + Nicotinamide adenine dinucleotide phosphate - reduced + Ammonium  (cytosol)
   Genes: ADF95_RS05095

4. 1-pyrroline-5-carboxylate dehydrogenase, EC 1.5.1.12
   1-Pyrroline-5-carboxylate + 2 Water + Nicotinamide adenine dinucleotide -> L-glutamate + proton + Nicotinamide adenine dinucleotide - reduced  (cytosol)

Genes: ADF95_RS05970, ADF95_RS05095, ADF95_RS06365

Subsystem: Glutamate metabolism